iCW773 (xueliang20/MPECMM): Arginine and Proline Metabolism
Organism: Corynebacterium glutamicum ATCC 13032
25 reactions and 33 genes.

reaction | equation | compartment | EC | gene rule | PMID
ACOTA: acetylornithine transaminase | 2-Oxoglutarate + N2-Acetyl-L-ornithine <=> N-Acetyl-L-glutamate 5-semialdehyde + L-Glutamate | cytosol | 2.6.1.11 | cg1583 | -
AGPR: N-acetyl-g-glutamyl-phosphate reductase | Phosphate + NADP+ + N-Acetyl-L-glutamate 5-semialdehyde <=> H+ + N-Acetyl-L-glutamyl 5-phosphate + NADPH | cytosol | 1.2.1.38 | cg1580 | -
ACGS: N-acetylglutamate synthase | Acetyl-CoA + L-Glutamate => H+ + CoA + N-Acetyl-L-glutamate | cytosol | 2.3.1.1 | cg1581 | -
ACGK: acetylglutamate kinase | ATP + N-Acetyl-L-glutamate => ADP + N-Acetyl-L-glutamyl 5-phosphate | cytosol | 2.7.2.8 | cg1582 | -
GLUNATF: glutamate N-acetyltransferase | N2-Acetyl-L-ornithine + L-Glutamate <=> N-Acetyl-L-glutamate + Ornithine | cytosol | 2.3.1.35 | cg1581 | -
OCBT: ornithine carbamoyltransferase | Ornithine + Carbamoyl phosphate <=> H+ + Phosphate + L-Citrulline | cytosol | 2.1.3.3 | cg1584 | -
ARGSS: argininosuccinate synthase | ATP + L-Aspartate + L-Citrulline => H+ + AMP + Diphosphate + N(omega)-(L-Arginino)succinate | cytosol | 6.3.4.5 | cg1586 | -
ARGSL: argininosuccinate lyase | N(omega)-(L-Arginino)succinate <=> Fumarate + L-Arginine | cytosol | 4.3.2.1 | cg1588 | -
ORNC: ornithine cyclase | Ornithine => Ammonia + L-Proline | cytosol | 4.3.1.12 | cg1784 | -
PROD2: Proline dehydrogenase | FAD + L-Proline => H+ + FADH2 + 1-Pyrroline-5-carboxylate | cytosol | 1.5.99.8 | cg0129 | -
P5CR: pyrroline-5-carboxylate reductase | 2 H+ + NADPH + 1-Pyrroline-5-carboxylate => NADP+ + L-Proline | cytosol | 1.5.1.2 | cg0490 | -
P5CD: 1-pyrroline-5-carboxylate dehydrogenase | 2 H2O + NAD+ + 1-Pyrroline-5-carboxylate => H+ + NADH + L-Glutamate | cytosol | 1.2.1.88 | cg0129 | -
GLU5K: glutamate 5-kinase | ATP + L-Glutamate => ADP + L-Glutamate 5-phosphate | cytosol | 2.7.2.11 | cg2588 | -
G5SD: glutamate-5-semialdehyde dehydrogenase | H+ + NADPH + L-Glutamate 5-phosphate => Phosphate + NADP+ + L-Glutamate 5-semialdehyde | cytosol | 1.2.1.41 | cg2586 | -
G5SADs: L-glutamate 5-semialdehyde dehydratase (spontaneous) | L-Glutamate 5-semialdehyde => H+ + H2O + 1-Pyrroline-5-carboxylate | cytosol | - | - | -
CBPS: carbamoyl-phosphate synthase (glutamine-hydrolysing) | 2 ATP + Bicarbonate + H2O + L-Glutamine => 2 H+ + 2 ADP + Phosphate + L-Glutamate + Carbamoyl phosphate | cytosol | 6.3.5.5 | cg1813 and cg1814 | -
CSND: Creatinine deaminase | H2O + Creatinine => N-methylhydantoin + Ammonia | cytosol | 3.5.4.21 | cg0104 | -
ABTA: 4-aminobutyrate transaminase | 2-Oxoglutarate + 4-Aminobutanoate => L-Glutamate + Succinic semialdehyde | cytosol | 2.6.1.19 | cg0566 | -
SSALy: succinate-semialdehyde dehydrogenase (NADP) | H2O + NADP+ + Succinic semialdehyde => 2 H+ + Succinate + NADPH | cytosol | 1.2.1.16 | cg0067 or cg0567 or cg3004 | -
SPMS: spermidine synthase | S-Adenosylmethioninamine + Putrescine => H+ + 5-Methylthioadenosine + Spermidine | cytosol | 2.5.1.16 | cg2990 | -
SPMDAT1: Spermidine acetyltransferase | Acetyl-CoA + Spermidine => H+ + CoA + N1-Acetylspermidine | cytosol | 2.3.1.57 | cg1394 | -
SPMDAT2: Spermidine acetyltransferase (N8) | Acetyl-CoA + Spermidine => H+ + CoA + N8-Acetylspermidine | cytosol | 2.3.1.57 | cg0155 or cg0220 or cg0627 or cg0659 or cg1175 or cg3035 | -
UREAAH: urea amidohydrolase | H2O + Urea => CO2 + 2 Ammonium | cytosol | 3.5.1.5 | cg0113 and cg0114 and cg0115 | -
ACODA: acetylornithine deacetylase | H2O + N2-Acetyl-L-ornithine => Acetate + Ornithine | cytosol | 3.5.1.16 | cg3131 | -
AMPTASEPG: aminopeptidase (pro-gly) | H2O + L-Prolinylglycine => Glycine + L-Proline | cytosol | 3.4.11.2 | cg2662 or cg2419 | -

Genes: cg1582, cg1580, cg1583, cg1584, cg1586, cg1588, cg1581, cg1813, cg1814, cg0104, cg0067, cg0567, cg3004, cg0566, cg1784, cg2586, cg2588, cg0490, cg2990, cg0113, cg0114, cg0115, cg3131, cg2662, cg2419, cg1394, cg0155, cg0220, cg0627, cg0659, cg1175, cg3035, cg0129